Rpom_05 (C-CoMP-STC/rpom-fba): genome-scale metabolic model of an organism or community that the file does not name
File Rpom_05.xml in the GitHub repository C-CoMP-STC/rpom-fba.
git-hash: 4909a4a90d0ebc9a98f35c20c2e7613952701799

The model has 1780 reactions, 1778 metabolites and 896 genes. Metabolites by compartment: cytosol 1611, periplasm 94, extracellular space 73.

Subsystems (reactions, genes):
- Reactions with no subsystem: 1054, 539
- Exchange and demand reactions: 82, 0
- ['FAO-PWY']: 41, 18
- ['PWY0-1337']: 20, 19
- ['PWY-5971', 'PWY-8279']: 12, 9
- ['PWY-7376']: 11, 10
- ['PWY-7200', 'PWY-7199']: 11, 1
- ['PWY-5741']: 9, 9
- ['PWY-5971']: 9, 5
- ['PWY-6282']: 9, 8
- ['PWY-5971', 'PWY-8279', 'PWY-7388']: 8, 6
- ['HISTSYN-PWY']: 8, 8
- ['RIBOSYN2-PWY']: 8, 5
- ['NONMEVIPP-PWY', 'PWY-7560']: 7, 5
- ['TCA']: 6, 7
- ['PWY-6123']: 6, 5
- ['PWY-6629', 'COMPLETE-ARO-PWY', 'TRPSYN-PWY']: 6, 5
- ['PWY-6387', 'PEPTIDOGLYCANSYN-PWY']: 6, 6
- ['DAPLYSINESYN-PWY']: 6, 6
- ['PYRIDOXSYN-PWY']: 6, 6
- ['NAGLIPASYN-PWY']: 6, 6
- ['PWY0-321']: 6, 6
- ['PWY0-1261']: 6, 3
- ['PWY-5651']: 5, 4
- ['PWY-6629', 'COMPLETE-ARO-PWY', 'PWY-6163', 'PWY-6630', 'ARO-PWY', 'PWY-6628']: 5, 5
- ['PWY-1269']: 5, 3
- ['PWY-5028']: 5, 6
- ['PPGPPMET-PWY']: 5, 1
- ['PWY-7185']: 5, 0
- ['PWY-6932']: 5, 1
- ['PWY-8280']: 5, 9
- ['GLUCONEO-PWY']: 4, 3
- ['PANTO-PWY']: 4, 5
- ['LEU-DEG2-PWY']: 4, 1
- ['PROTOCATECHUATE-ORTHO-CLEAVAGE-PWY']: 4, 4
- ['TYRFUMCAT-PWY']: 4, 4
- ['VALSYN-PWY', 'BRANCHED-CHAIN-AA-SYN-PWY']: 4, 9
- ['ARGSYNBSUB-PWY', 'ARGSYN-PWY', 'GLUTORN-PWY']: 4, 4
- ['PWY0-1297', 'PWY-7179']: 4, 2
- ['PWY-6121']: 4, 6
- ['PWY-5686', 'PWY0-162']: 4, 4
- ['PWY-6545']: 4, 4
- ['COA-PWY']: 4, 3
- ['PWY-6147']: 4, 3
- ['PROSYN-PWY']: 4, 4
- ['PWY-7855']: 4, 4
- ['PWY-6938-1']: 4, 1
- ['PWY-8279']: 4, 1
- ['PWY0-862']: 4, 9
- ['PWY-3982']: 3, 4
- ['BRANCHED-CHAIN-AA-SYN-PWY', 'LEUSYN-PWY']: 3, 3
- ['PWY0-1261', 'UDPNAGSYN-PWY']: 3, 2
- ['ANAGLYCOLYSIS-PWY', 'PWY-8004', 'GLUCONEO-PWY']: 3, 4
- ['ANAGLYCOLYSIS-PWY', 'GLUCONEO-PWY']: 3, 3
- ['PWY-8171']: 3, 2
- ['BRANCHED-CHAIN-AA-SYN-PWY', 'ILEUSYN-PWY', 'PWY-3001', 'PWY-5101']: 3, 8
- ['PWY-7219', 'PWY-7229']: 3, 4
- ['PWY-5509', 'COBALSYN-PWY']: 3, 2
- ['PWY-6545', 'PWY-7197', 'PWY-7200']: 3, 2
- ['PWY-7242']: 3, 4
- ['IDNCAT-PWY']: 3, 2
- ['PWY-7798']: 3, 1
- ['PROPIONMET-PWY']: 3, 4
- ['PYRIDNUCSYN-PWY', 'PWY-8277']: 3, 3
- ['PWY-5188', 'PWY-5918', 'PWY-5920', 'PWY-5189']: 3, 3
- ['SERSYN-PWY', 'SER-GLYSYN-PWY']: 3, 3
- ['PWY-6430']: 3, 4
- ['PWY-6703']: 3, 3
- ['PWY-6048']: 3, 3
- ['PWY-7805']: 3, 5
- ['PWY-4381']: 2, 2
- ['PWY-6629', 'COMPLETE-ARO-PWY', 'PWY-6630', 'ARO-PWY', 'PWY-6628', 'PWY-6164']: 2, 2
- ['PWY-6638']: 2, 5
- ['1CMET2-PWY']: 2, 1
- ['PWY-5344']: 2, 2
- ['CYSTSYN-PWY']: 2, 2
- ['PWY-6543']: 2, 2
- ['PWY-6353', 'SALVADEHYPOX-PWY', 'PWY0-1296', 'PWY-6609']: 2, 2
- ['METHIONINE-DEG1-PWY', 'PWY-6292', 'PWY-5041']: 2, 2
- ['PWY-7227', 'PWY-7229']: 2, 3
- ['THREONINE-DEG2-PWY']: 2, 2
- ['PWY-5705', 'PWY-5698']: 2, 2
- ['PWY-6353', 'SALVADEHYPOX-PWY']: 2, 0
- ['ARGSYNBSUB-PWY', 'ARGSYN-PWY', 'PWY-4984']: 2, 2
- ['HOMOSERSYN-PWY', 'DAPLYSINESYN-PWY', 'PWY-3001', 'THRESYN-PWY']: 2, 3
- ['CHOLINE-BETAINE-ANA-PWY', 'BETSYN-PWY', 'P542-PWY']: 2, 2
- ['DETOX1-PWY', 'DETOX1-PWY-1']: 2, 2
- ['PWY4FS-8', 'PHOSLIPSYN-PWY', 'PWY-5667', 'PWY0-1319', 'PWY4FS-7']: 2, 2
- ['PWY-7205']: 2, 2
- ['PWY0-1297', 'PWY-7180', 'PWY0-1298']: 2, 2
- ['PWY-7206']: 2, 1
- ['PWY-7226', 'PWY-7228']: 2, 3
- ['GLUTATHIONESYN-PWY']: 2, 2
- ['PWY-5188', 'PWY-5918']: 2, 2
- ['GLYOXDEG-PWY']: 2, 2
- ['PWY-7221', 'PWY-7228']: 2, 2
- ['PWY-6353', 'PWY-6608']: 2, 1
- ['HOMOSERSYN-PWY', 'PWY-3001', 'THRESYN-PWY']: 2, 1
- ['HOMOSER-THRESYN-PWY', 'PWY-3001', 'THRESYN-PWY']: 2, 2
- ['PWY-7807', 'PWY-7805']: 2, 2
- ['PWY-6041']: 2, 0
- ['PWY-2301']: 2, 1
- ['PEPTIDOGLYCANSYN-PWY']: 2, 2
- ['PYRIDNUCSYN-PWY', 'PWY-8277', 'PWY3O-4107']: 2, 2
- ['PWY3O-4107']: 2, 2
- ['PWY-6910', 'PWY-7356']: 2, 1
- ['PHOSLIPSYN-PWY', 'PWY-5669']: 2, 2
- ['HEMESYN2-PWY', 'PWY-5918', 'PWY-5920', 'HEME-BIOSYNTHESIS-II']: 2, 2
- ['PWY-5918', 'PWY-5920', 'HEME-BIOSYNTHESIS-II']: 2, 1
- ['P221-PWY']: 2, 3
- ['PWY-7308']: 2, 0
- ['PWY-6502']: 2, 0
- ['PWY-7208', 'PWY0-162', 'PWY-7176']: 2, 3
- ['PWY-6899']: 2, 1
- ['PWY-8136']: 2, 2
- ['BRANCHED-CHAIN-AA-SYN-PWY', 'PWY-5437', 'ILEUSYN-PWY', 'PWY-3001', 'PWY-701']: 2, 0
- ['PWY-3661', 'SERDEG-PWY', 'LCYSDEG-PWY']: 2, 0
- ['PWY-7639']: 2, 0
- ['PWY0-1586']: 2, 3
- ['PWY-7807']: 2, 5
- ['PWY-1361', 'PWY0-321']: 2, 3
- ['PWY-1801']: 2, 1
- ['PWY-5025']: 2, 1
- ['PWY-7377', 'PWY-7376']: 2, 1
- ['PWY-5785']: 2, 3
- ['PWY-5839']: 2, 1
- ['PWY-8279', 'PWY-7388']: 2, 1
- ['PWY0-1533']: 2, 5
- ['PWY-7356']: 2, 3
- ['PWY-7181', 'PWY0-1298']: 2, 1
- ['PWY0-1261', 'PWY-6387', 'PEPTIDOGLYCANSYN-PWY']: 2, 2
- ['XYLCAT-PWY']: 2, 2
- ['PHOSLIPSYN-PWY', 'PWY0-1319', 'PWY4FS-7']: 1, 2
- ['PWY-3621']: 1, 1
- ['PWY-1881']: 1, 4
- ['PWY-2361']: 1, 2
- ['PWY-5920', 'PWY-5189']: 1, 1
- ['PWY-6756']: 1, 1
- ['PWY-8004', 'OXIDATIVEPENT-PWY']: 1, 1
- ['PWY0-1313', 'PWY-8328', 'ACETATEUTIL-PWY', 'PWY-8303']: 1, 2
- ['PWY0-1477', 'ACETATEUTIL-PWY', 'PWY-5485', 'PWY-8303', 'PWY0-1312']: 1, 1
- ['BRANCHED-CHAIN-AA-SYN-PWY', 'ILEUSYN-PWY', 'PWY-3001']: 1, 1
- ['PWY1-3', 'PWY0-1337', 'PWY-5741']: 1, 6
- ['ARGSYN-PWY', 'GLUTORN-PWY']: 1, 1
- ['PWY-6610']: 1, 1
- ['PWY-6619']: 1, 1
- ['P121-PWY', 'PWY0-1296', 'PWY-6609']: 1, 1
- ['PWY-7807', 'P121-PWY', 'PWY-6610', 'PWY-7805']: 1, 1
- ['PWY-5340']: 1, 1
- ['PWY-40', 'PWY0-823']: 1, 2
- ['PWY1-2']: 1, 1
- ['PWY-8072']: 1, 3
- ['PWY0-1477']: 1, 2
- ['PWY-5705', 'PWY-5697', 'PWY-5698', 'PWY-5694']: 1, 1
- ['ARGASEDEG-PWY', 'ARG-GLU-PWY', 'PWY-4984']: 1, 1
- ['ASPARTATE-DEG1-PWY', 'ASPARTATESYN-PWY', 'PWY-3001', 'GLUTDEG-PWY', 'THRESYN-PWY']: 1, 4
- ['PWY-8294', 'GLUTDEG-PWY', 'PWY-8291']: 1, 1
- ['PWY-7980']: 1, 11
- ['PWY0-1264']: 1, 1
- ['BRANCHED-CHAIN-AA-SYN-PWY', 'LEUSYN-PWY', 'LEU-DEG2-PWY']: 1, 3
- ['ARGSYNBSUB-PWY', 'ARGSYN-PWY', 'PWY-5686', 'PWY0-162']: 1, 2
- ['PWY-3602']: 1, 1
- ['P542-PWY']: 1, 3
- ['TYRSYN', 'COMPLETE-ARO-PWY', 'PWY-6630', 'PHESYN', 'PWY-6628']: 1, 1
- ['PWY-5087']: 1, 1
- ['COBALSYN-PWY', 'PWY-7971']: 1, 1
- ['COBALSYN-PWY', 'PWY-7971', 'PWY-7962']: 1, 1
- ['PWY-7208', 'PWY-7185', 'PWY0-162', 'PWY-7176']: 1, 1
- ['PWY-7200', 'PWY-7181', 'PWY-7199', 'PWY0-1298']: 1, 1
- ['PWY-6046']: 1, 4
- ['PWY-6545', 'PWY-7206']: 1, 1
- ['PYRIDOXSYN-PWY', 'NONMEVIPP-PWY', 'PWY-6891', 'PWY-6892', 'PWY-7560']: 1, 1
- ['PWY-2161', 'PWY-1722', 'PWY-8303']: 1, 2
- ['PWY-6536', 'PWY-6535']: 1, 1
- ['PWY-6121', 'PWY-6613']: 1, 1
- ['1CMET2-PWY', 'PWY-8303']: 1, 3
- ['PWY-7221', 'PWY-7228', 'PPGPPMET-PWY']: 1, 1
- ['PWY-8004', 'PWY-7268', 'OXIDATIVEPENT-PWY']: 1, 1
- ['PWY-5188', 'PWY-5918', 'TRNA-CHARGING-PWY']: 1, 1
- ['ARGSYNBSUB-PWY']: 1, 1
- ['GLUTAMINEFUM-PWY']: 1, 2
- ['AMMASSIM-PWY', 'PWY-8294', 'PWY-8291']: 1, 2
- ['DETOX1-PWY-1', 'PWY-4081']: 1, 0
- ['PWY-4081']: 1, 1
- ['PWY0-381', 'PWY-4261']: 1, 1
- ['GLYSYN-PWY', '1CMET2-PWY', 'PWY-3661', 'PWY-2161', 'SER-GLYSYN-PWY']: 1, 3
- ['PWY-6703', 'PWY-6147']: 1, 1
- ['PWY-6599', 'PWY-6620']: 1, 2
- ['PWY2DNV-11']: 1, 1
- ['PWY-5041']: 1, 0
- ['PWY-5074', 'LEU-DEG2-PWY']: 1, 1
- ['PWY-5074']: 1, 1
- ['PWY-6610', 'PWY-6609']: 1, 2
- ['PWY-6353', 'PWY-7221', 'PWY-5695', 'PWY-7228']: 1, 1
- ['TCA', 'PWY-7268']: 1, 1
- ['PWY-8004', 'PWY-7242', 'ENTNER-DOUDOROFF-PWY']: 1, 1
- ['PYRIDNUCSYN-PWY']: 1, 1
- ['UDPNAGSYN-PWY']: 1, 1
- ['TCA', 'GLUCONEO-PWY']: 1, 1
- ['1CMET2-PWY', 'PWY-6613', 'PWY-1722', 'PWY-8303']: 1, 2
- ['1CMET2-PWY', 'PWY-1722', 'PWY-8303']: 1, 2
- ['PWY-8148', 'PWY-7268']: 1, 1
- ['PWY0-1261', 'GLUAMCAT-PWY']: 1, 1
- ['ORN-AMINOPENTANOATE-CAT-PWY', 'ARG-GLU-PWY']: 1, 1
- ['ANAGLYCOLYSIS-PWY', 'PWY-8004']: 1, 1
- ['ANAGLYCOLYSIS-PWY', 'UDPNAGSYN-PWY', 'GLUCONEO-PWY']: 1, 1
- ['PWY-8004', 'ENTNER-DOUDOROFF-PWY']: 1, 1
- ['PWY-1281', 'PWY0-1477', 'ACETATEUTIL-PWY', 'PWY-5485', 'PWY0-1312']: 1, 1
- ['PWY-5668', 'PWY4FS-8', 'PHOSLIPSYN-PWY', 'PWY0-1545', 'PWY4FS-7']: 1, 1
- ['PWY-6317']: 1, 1
- ['PWY0-1296']: 1, 1
- ['COMPLETE-ARO-PWY', 'PHESYN', 'PWY-6628']: 1, 1
- ['TYRSYN', 'COMPLETE-ARO-PWY', 'PWY-6630']: 1, 1
- ['GLUT-REDOX-PWY']: 1, 0
- ['PWY0-662']: 1, 1
- ['PWY-6019']: 1, 0
- ['PWY-5437']: 1, 0
- ['PWY-5101']: 1, 1
- ['PWY-7962']: 1, 1
- ['RIBOSYN2-PWY', 'PWY-5523']: 1, 1
- ['PWY-6892']: 1, 0
- ['PWY-6545', 'PWY-7185']: 1, 0
- ['DETOX1-PWY-1']: 1, 0
- ['PWY0-1021']: 1, 1
- ['PWY-6893', 'PWY-6907']: 1, 2
- ['PWY-6894']: 1, 2
- ['PROUT-PWY', 'ARGASEDEG-PWY']: 1, 1
- ['PWY-701']: 1, 1
- ['PWY-8130']: 1, 1
- ['BRANCHED-CHAIN-AA-SYN-PWY', 'PWY-5437', 'ILEUSYN-PWY', 'PWY-3001']: 1, 2
- ['PWY-3661', 'SERDEG-PWY']: 1, 1
- ['LCYSDEG-PWY']: 1, 0
- ['PWY-6292', 'HOMOCYSDEGR-PWY']: 1, 1
- ['PWY-1281']: 1, 2
- ['PWY-1361', 'PWY0-321', 'PWY-2361']: 1, 1
- ['PWY1-3', 'PWY-5741']: 1, 1
- ['PWY-7197', 'PWY-7200']: 1, 1
- ['PWY-7377']: 1, 1
- ['PWY-5523']: 1, 1
- ['PWY-8180']: 1, 1
- ['PWY-5971', 'PWY-8279', 'PWY-7664']: 1, 1
- ['PWY-5971', 'PWY-8279', 'PWY0-862']: 1, 1
- ['PWY-6052']: 1, 0
- ['PWY-8277']: 1, 8
- ['PWY-5964']: 1, 2
- ['PWY-6599']: 1, 1
- ['PWY-6700']: 1, 1
- ['PWY0-1264', 'PWY-4381']: 1, 3
- ['PWY-6353', 'PWY-6620', 'PWY0-1296', 'PWY-6608']: 1, 1
- ['ARGDEGRAD-PWY', 'CITRULLINE-DEG-PWY']: 1, 0
- ['PWY0-1533', 'PWY-7807', 'PWY-7805']: 1, 0
- ['PWY-7560']: 1, 1
- ['PWY-6353', 'PWY-5695', 'SALVADEHYPOX-PWY', 'PWY-6608']: 1, 0
- ['PWY-7356', 'PWY-6907']: 1, 0
- ['PWY-3661']: 1, 0
- ['PROUT-PWY', 'PROSYN-PWY']: 1, 0
- ['PWY-6535']: 1, 3
- ['PWY-5340', 'PWY-6683']: 1, 1
- ['PWY-6683']: 1, 1
- ['PWY-7356', 'PWY-6907', 'PWY-6898']: 1, 1
- ['THIOREDOX-PWY']: 1, 1
- ['GLYSYN-THR-PWY']: 1, 2
- ['1CMET2-PWY', 'PWY-7200', 'PWY-7199']: 1, 0
- ['TYRSYN', 'TYRFUMCAT-PWY', 'COMPLETE-ARO-PWY', 'PWY-6630', 'PWY-5886']: 1, 1
- ['PWY-7208', 'PWY-7183']: 1, 1
- ['PWY-5704']: 1, 0
- ['SALVPURINE2-PWY']: 1, 1
- ['PWY-6353', 'PWY-5695', 'SALVPURINE2-PWY', 'PWY0-1296']: 1, 1
- ['PWY-6353', 'PWY-5695']: 1, 0
- ['ANAGLYCOLYSIS-PWY']: 1, 1

Biomass reaction Rpom_hwa_biomass: 0.561522 Protein + 0.0513638 Deoxyribonucleic acid + 0.0935978 Ribonucleic acid + 0.0959509 Lipid + 0.00152457 COFACTORS + 0.00982501 IONS + 0.0263555 MUREIN + 0.0913729 PHB-STORAGE + 31.3618 ATP + 48.6015 H2O + 0.001831 NAD+ + 0.000447 NADP+ => 31.3618 ADP + 31.3618 H+ + 31.3575 phosphate